Nucleotide sugar metabolism in Salmonella enterica subsp enterica serovar Anatum str 06 0532
Subsystem of AGORA2 Salmonella enterica subsp enterica serovar Anatum str 06 0532, a genome-scale metabolic model of Salmonella enterica subsp enterica serovar Anatum str 06 0532, version 2.01. It holds 6 reactions and 15 genes.

1. GTP:alpha-D-glucose-1-phosphate guanylyltransferase
   D-Glucose 1-phosphate + GTP + proton → GDP-glucose + Diphosphate  (cytosol)
   Genes: WP_000011576.1 or L089_RS0118035

2. CDP-3,6-dideoxy-D-glucose 2-epimerase
   CDP-3,6-dideoxy-D-glucose ⇌ CDP-3,6-dideoxy-D-mannose  (cytosol)
   Genes: L089_RS0101085 or WP_000866685.1

3. ADP:glucose-1-phosphate adenylyltransferase
   ADP + D-Glucose 1-phosphate + proton ⇌ ADP alpha-D-glucoside(2-) + hydrogenphosphate  (cytosol)
   Genes: WP_001092255.1

4. Glucose-1-Phosphate Thymidylyltransferase, EC 2.7.7.24
   dTTP + D-Glucose 1-phosphate + proton → dTDP-glucose(2-) + Diphosphate  (cytosol)
   Genes: WP_023243995.1 or L089_RS0101100 or L089_RS0102865 or WP_023242918.1

5. DTDPglucose 4, 6-Dehydratase, EC 4.2.1.46
   dTDP-glucose(2-) → dTDP-4-dehydro-6-deoxy-alpha-D-glucose(2-) + Water  (cytosol)
   Genes: L089_RS0101095 or WP_000822143.1 or L089_RS0102875 or WP_000697846.1

6. ATP:D-ribose-5-phosphate 1-phosphotransferase
   ATP + alpha-D-Ribose 5-phosphate ⇌ ADP + proton + D-Ribose 1,5-bisphosphate  (cytosol)
   Genes: L089_RS0116585 or WP_000068097.1